Peptidoglycan biosynthesis in Gardnerella vaginalis
Subsystem of 2702.474 (emmamglass/bacterialvaginosis_interactions), a genome-scale metabolic model of Gardnerella vaginalis. It holds 8 reactions and 6 genes.
The model file names no subsystems; reactions are grouped by the subsystem or pathway that their identifiers have in BiGG, VMH, KEGG or MetaCyc, so a group may be only a fragment of its pathway.
The model names genes by KEGG entries, such as sif:Sinf_1524. These are probably homologs, not this organism's own genes.

1. Undecaprenyl-diphosphate phosphohydrolase, EC 3.6.1.27
   Bactoprenyl diphosphate + H2O => Undecaprenylphosphate + Phosphate + 2 H+  (cytosol)
   Genes: sif:Sinf_1524

2. Udpmurac(Oyl-L-Ala-D-Gamma-Glu-L-Lys-D-Ala-D-Ala):Undecaprenyl-Phosphate Phospho-N-Acetylmuramoyl-Pentapeptide-Transferase, EC 2.7.8.13
   UDPMurAc(oyl-L-Ala-D-gamma-Glu-L-Lys-D-Ala-D-Ala) + Undecaprenylphosphate <=> MurAc(oyl-L-Ala-D-gamma-Glu-L-Lys-D-Ala-D-Ala)-diphospho- undecaprenol + UMP  (cytosol)
   Genes: gva:HMPREF0424_1104

3. Udp-N-Acetylmuramoyl-L-Alanyl-Gamma-D-Glutamyl-Meso-2,6-Diaminopimeloyl-D-Alanyl-D-Alanine:Undecaprenyl-Phosphate Phospho-N-Acetylmuramoyl-Pentapeptide-Transferase, EC 2.7.8.13
   Undecaprenylphosphate + UDP-N-acetylmuramoyl-L-alanyl-D-glutamyl-6-carboxy-L-lysyl-D-alanyl- D-alanine <=> UMP + Undecaprenyl-diphospho-N-acetylmuramoyl-L-alanyl-D-glutamyl-meso-2-6-diaminopimeloyl-D-alanyl-D-alanine  (cytosol)
   Genes: gva:HMPREF0424_1104

4. Udp-N-Acetyl-D-Glucosamine:Undecaprenyl-Diphospho-N-Acetylmuramoyl-L-Alanyl-Gamma-D-Glutamyl-Meso-2,6-Diaminopimeloyl-D-Alanyl-D-Alanine 4-Beta-N-Acetylglucosaminlytransferase, EC 2.4.1.227
   Undecaprenyl-diphospho-N-acetylmuramoyl-L-alanyl-D-glutamyl-meso-2-6-diaminopimeloyl-D-alanyl-D-alanine + UDP-N-acetylglucosamine <=> Undecaprenyl-diphospho-N-acetylmuramoyl--N-acetylglucosamine-L-ala-D-glu-meso-2-6-diaminopimeloyl-D-ala-D-ala + UDP  (cytosol)
   Genes: gva:HMPREF0424_1101 or lxy:O159_16300

5. Udp-N-Acetyl-D-Glucosamine:N-Acetyl-Alpha-D-Muramyl(Oyl-L-Ala-Gamma-D-Glu-L-Lys-D-Ala-D-Ala)-Diphosphoundecaprenol 4-Beta-N-Acetylglucosaminlytransferase, EC 2.4.1.227
   MurAc(oyl-L-Ala-D-gamma-Glu-L-Lys-D-Ala-D-Ala)-diphospho- undecaprenol + UDP-N-acetylglucosamine <=> Undecaprenyl-diphospho-N-acetylmuramoyl-(N-acetylglucosamine)-L-alanyl-gamma-D-glutamyl-L-lysyl-D-alanyl-D-alanine + UDP  (cytosol)
   Genes: gva:HMPREF0424_1101 or lxy:O159_16300

6. Udp-N-Acetylmuramoyl-L-Alanyl-D-Glutamyl-L-Lysine:Alanyl-D-Alanine Ligase (Adp-Forming), EC 6.3.2.10
   UDP-N-acetylmuramoyl-L-alanyl-D-glutamyl-L-lysine + ATP + Ala-Ala <=> UDP-N-acetylmuramoyl-L-alanyl-D-glutamyl-L-lysyl-D-alanyl-D-alanine + ADP + Phosphate + H+  (cytosol)
   Genes: slac:SKTS_14590 or gva:HMPREF0424_1105

7. UDP-N-acetylmuramoyl-L-alanyl-D-glutamate:L-lysine ligase, EC 6.3.2.7
   L-Lysine + ATP + UDP-N-acetylmuramoyl-L-alanyl-D-glutamate => UDP-N-acetylmuramoyl-L-alanyl-gamma-D-glutamyl-L-lysine + ADP + Phosphate + H+  (cytosol)

8. UDP-N-acetylmuramoyl-L-alanyl-D-glutamyl-L-lysine:alanyl-D-alanine, EC 6.3.2.10
   ATP + Ala-Ala + UDP-N-acetylmuramoyl-L-alanyl-gamma-D-glutamyl-L-lysine => UDPMurAc(oyl-L-Ala-D-gamma-Glu-L-Lys-D-Ala-D-Ala) + ADP + Phosphate + H+  (cytosol)

Genes: sif:Sinf_1524, gva:HMPREF0424_1101, lxy:O159_16300, slac:SKTS_14590, gva:HMPREF0424_1105, gva:HMPREF0424_1104